# Cardiolipin Biosynthesis CL(18:2(9Z,12Z)/20:5(5Z,8Z,11Z,14Z,17Z)/18:0/20:5(5Z,8Z,11Z,14Z,17Z)) (PW302092)

Organism: Mus musculus
Category: Metabolic
Propagated by homology from PW220044

## Description
Cardiolipin (CL) is an important component of the inner mitochondrial membrane where it constitutes about 20% of the total lipid composition. It is essential for the optimal function of numerous enzymes that are involved in mitochondrial energy metabolism (Wikipedia). Cardiolipin biosynthesis occurs mainly in the mitochondria, but there also exists an alternative synthesis route for CDP-diacylglycerol that takes place in the endoplasmic reticulum. This second route may supplement this pathway. All membrane-localized enzymes are coloured dark green in the image. First, dihydroxyacetone phosphate (or glycerone phosphate) from glycolysis is used by the cytosolic enzyme glycerol-3-phosphate dehydrogenase [NAD(+)] to synthesize sn-glycerol 3-phosphate. Second, the mitochondrial outer membrane enzyme glycerol-3-phosphate acyltransferase esterifies an acyl-group to the sn-1 position of sn-glycerol 3-phosphate to form 1-acyl-sn-glycerol 3-phosphate (lysophosphatidic acid or LPA). Third, the enzyme 1-acyl-sn-glycerol-3-phosphate acyltransferase converts LPA into phosphatidic acid (PA or 1,2-diacyl-sn-glycerol 3-phosphate) by esterifying an acyl-group to the sn-2 position of the glycerol backbone. PA is then transferred to the inner mitochondrial membrane to continue cardiolipin synthesis. Fourth, magnesium-dependent phosphatidate cytidylyltransferase catalyzes the conversion of PA into CDP-diacylglycerol. Fifth, CDP-diacylglycerol--glycerol-3-phosphate 3-phosphatidyltransferase synthesizes phosphatidylglycerophosphate (PGP). Sixth, phosphatidylglycerophosphatase and protein-tyrosine phosphatase dephosphorylates PGP to form phosphatidylglycerol (PG). Last, cardiolipin synthase catalyzes the synthesis of cardiolipin by transferring a phosphatidyl group from a second CDP-diacylglycerol to PG. It requires a divalent metal cation cofactor.

## Proteins
Glycerol-3-phosphate dehydrogenase [NAD(+)], cytoplasmic (Gpd1, P13707); Glycerol-3-phosphate dehydrogenase [NAD(+)], cytoplasmic (Gpd1, Q5DTS5); 1-Acyl-sn-glycerol-3-phosphate acyltransferase epsilon (Agpat5, Q9D1E8); 1-acyl-sn-glycerol-3-phosphate acyltransferase epsilon (Agpat5, Q8CGN6); Phosphatidate cytidylyltransferase 2 (Cds2, Q99L43); Phosphatidate cytidylyltransferase 2 (Cds2, Q6NSU1); CDP-diacylglycerol--glycerol-3-phosphate 3-phosphatidyltransferase, mitochondrial (Pgs1, Q8BHF7); CDP-diacylglycerol--glycerol-3-phosphate 3-phosphatidyltransferase, mitochondrial (Pgs1, Q8R4R7); Phosphatidylglycerophosphatase and protein-tyrosine phosphatase 1 (Ptpmt1, Q66GT5); Phosphatidylglycerophosphatase and protein-tyrosine phosphatase 1 (Ptpmt1, Q9D622); Glycerol-3-phosphate acyltransferase; Cardiolipin synthase

## Genes in the diagram
Gpam, Crls1

## Metabolites
CDP-DG(18:0/20:5(5Z,8Z,11Z,14Z,17Z)); CDP-DG(18:2(9Z,12Z)/20:5(5Z,8Z,11Z,14Z,17Z)); Coenzyme A; Cytidine monophosphate; Cytidine triphosphate; Dihydroxyacetone phosphate; Eicosapentaenoyl-CoA; Glycerol 3-phosphate; Hydrogen Ion; Linoleoyl-CoA; LysoPA(18:2(9Z,12Z)/0:0); NAD; NADH; PA(18:2(9Z,12Z)/20:5(5Z,8Z,11Z,14Z,17Z)); PG(16:0/16:0); PGP(18:2(9Z,12Z)/20:5(5Z,8Z,11Z,14Z,17Z)); Phosphate; Pyrophosphate; Water

## Reactions among these elements
1. Dihydroxyacetone phosphate + NADH => Glycerol 3-phosphate + NAD; enzyme: Glycerol-3-phosphate dehydrogenase [NAD(+)], cytoplasmic (Gpd1)
2. CDP-DG(18:2(9Z,12Z)/20:5(5Z,8Z,11Z,14Z,17Z)) + Glycerol 3-phosphate => PGP(18:2(9Z,12Z)/20:5(5Z,8Z,11Z,14Z,17Z)) + Cytidine monophosphate; enzyme: CDP-diacylglycerol--glycerol-3-phosphate 3-phosphatidyltransferase, mitochondrial
3. Linoleoyl-CoA + Glycerol 3-phosphate => Coenzyme A + LysoPA(18:2(9Z,12Z)/0:0); enzyme: Glycerol-3-phosphate acyltransferase (Gpam), glycerol-3-phosphate acyltransferase
4. LysoPA(18:2(9Z,12Z)/0:0) + Eicosapentaenoyl-CoA => Coenzyme A + PA(18:2(9Z,12Z)/20:5(5Z,8Z,11Z,14Z,17Z)); enzyme: 1-Acyl-sn-glycerol-3-phosphate acyltransferase epsilon